One subsystem of Lactobacillus plantarum strain Nizo2830 (Tjmoutinho/Lactobacillus), a genome-scale metabolic model of Lactiplantibacillus plantarum: 8 reactions and 6 genes.
The model file names no subsystems; reactions are grouped by the subsystem or pathway that their identifiers have in BiGG, VMH, KEGG or MetaCyc, so a group may be only a fragment of its pathway.

reaction | equation | compartment | EC | gene rule | PMID
D-ribulose 5-phosphate formate-lyase (L-3,4-dihydroxybutan-2-one 4-phosphate-forming) | D-Ribulose5-phosphate => Formate + H+ + 3-4-dihydroxy-2-butanone4-phosphate | cytosol | 4.1.99.12 | 1590_._213_._peg_._88 and 1590_._213_._peg_._88 | -
5-amino-6-(D-ribitylamino)uracil butanedionetransferase | 4--1-D-Ribitylamino-5-aminouracil + 3-4-dihydroxy-2-butanone4-phosphate <=> 2 H2O + Phosphate + H+ + 6-7-Dimethyl-8--1-D-ribityllumazine | cytosol | 2.5.1.78 | 1590_._213_._peg_._89 | -
6,7-Dimethyl-8-(1-D-ribityl)lumazine:6,7-dimethyl-8-(1-D-ribityl)lumazine 2,3-butanediyltransferase | H+ + 2 6-7-Dimethyl-8--1-D-ribityllumazine => Riboflavin + 4--1-D-Ribitylamino-5-aminouracil | cytosol | 2.5.1.9 | 1590_._213_._peg_._87 | -
ATP:riboflavin 5'-phosphotransferase | ATP + Riboflavin <=> ADP + FMN + H+ | cytosol | 2.7.1.26 | (1590_._213_._peg_._1366 or 1590_._213_._peg_._2671) and (1590_._213_._peg_._1366 or 1590_._213_._peg_._2671) | -
ATP:FMN adenylyltransferase | ATP + FMN => PPi + FAD | cytosol | 2.7.7.2 | (1590_._213_._peg_._1366 or 1590_._213_._peg_._2671) and (1590_._213_._peg_._1366 or 1590_._213_._peg_._2671) | -
GTP 7,8-8,9-dihydrolase (diphosphate-forming) | 3 H2O + GTP => PPi + Formate + 3 H+ + 2,5-Diamino-6-(5'-phosphoribosylamino)-4-pyrimidineone | cytosol | 3.5.4.25 | 1590_._213_._peg_._88 | -
2,5-Diamino-6-hydroxy-4-(5-phosphoribosylamino)-pyrimidine 2-aminohydrolase | H2O + H+ + 2,5-Diamino-6-(5'-phosphoribosylamino)-4-pyrimidineone => NH3 + 5-Amino-6--5-phosphoribosylaminouracil | cytosol | 3.5.4.26 | 1590_._213_._peg_._86 and 1590_._213_._peg_._86 | -
5-amino-6-(5-phosphoribitylamino)uracil:NADP+ 1'-oxidoreductase | NADP + 5-Amino-6--5-phosphoribitylaminouracil <=> NADPH + H+ + 5-Amino-6--5-phosphoribosylaminouracil | cytosol | 1.1.1.193 | 1590_._213_._peg_._86 or 1590_._213_._peg_._86 | -

Subsystem: Riboflavin metabolism